Cardiolipin Biosynthesis CL(14:0/i-19:0/i-24:0/i-24:0) (SMP0278587)

Organism: Mus musculus
Category: Metabolite Pathway / Metabolic

Summary:
Cardiolipin (CL) is an important component of the inner mitochondrial membrane where it constitutes about 20% of the total lipid composition. It is essential for the optimal function of numerous enzymes that are involved in mitochondrial energy metabolism (Wikipedia). Cardiolipin biosynthesis occurs mainly in the mitochondria, but there also exists an alternative synthesis route for CDP-diacylglycerol that takes place in the endoplasmic reticulum. This second route may supplement this pathway. All membrane-localized enzymes are coloured dark green in the image. First, dihydroxyacetone phosphate (or glycerone phosphate) from glycolysis is used by the cytosolic enzyme glycerol-3-phosphate dehydrogenase [NAD(+)] to synthesize sn-glycerol 3-phosphate. Second, the mitochondrial outer membrane enzyme glycerol-3-phosphate acyltransferase esterifies an acyl-group to the sn-1 position of sn-glycerol 3-phosphate to form 1-acyl-sn-glycerol 3-phosphate (lysophosphatidic acid or LPA). Third, the enzyme 1-acyl-sn-glycerol-3-phosphate acyltransferase converts LPA into phosphatidic acid (PA or 1,2-diacyl-sn-glycerol 3-phosphate) by esterifying an acyl-group to the sn-2 position of the glycerol backbone. PA is then transferred to the inner mitochondrial membrane to continue cardiolipin synthesis. Fourth, magnesium-dependent phosphatidate cytidylyltransferase catalyzes the conversion of PA into CDP-diacylglycerol. Fifth, CDP-diacylglycerol--glycerol-3-phosphate 3-phosphatidyltransferase synthesizes phosphatidylglycerophosphate (PGP). Sixth, phosphatidylglycerophosphatase and protein-tyrosine phosphatase dephosphorylates PGP to form phosphatidylglycerol (PG). Last, cardiolipin synthase catalyzes the synthesis of cardiolipin by transferring a phosphatidyl group from a second CDP-diacylglycerol to PG. It requires a divalent metal cation cofactor.

References:
PMID 3027100, PMID 3755721, PMID 3015943, PMID 1721057, PMID 16682971, PMID 16141072